One subsystem of MGYG000316425.gff (ParkinsonLab/ChickenGIT_modeling), a genome-scale metabolic model of an organism or community that the file does not name: 3 reactions and 4 genes.
The model file names no subsystems; reactions are grouped by the subsystem or pathway that their identifiers have in BiGG, VMH, KEGG or MetaCyc, so a group may be only a fragment of its pathway.

1. ATP phosphohydrolase (protein-secreting), EC 7.6.2.2, 3.6.3.44
   H2O + ATP → ADP + Phosphate + H+  (cytosol)
   Genes: MGYG000316425_2_9835_11583

2. phosphate-transporting ATPase, EC 3.6.3.27, 3.A.1.7.-, 7.3.2.1
   H2O [cytosol] + ATP [cytosol] + Phosphate [extracellular space] → ADP [cytosol] + 2 Phosphate [cytosol] + H+ [cytosol]
   Genes: MGYG000316425_5_33848_34825

3. ATP phosphohydrolase (ferric-ion-transporting), EC 3.6.3.30, 7.2.2.e
   H2O [cytosol] + ATP [cytosol] + fe3 [extracellular space] → ADP [cytosol] + Phosphate [cytosol] + H+ [cytosol] + fe3 [cytosol]
   Genes: MGYG000316425_29_2098_74 or MGYG000316425_2_9847_11607

Subsystem: arsenate detoxification I